Peptide metabolism in Streptococcus agalactiae GB00219
Subsystem of AGORA2 Streptococcus agalactiae GB00219, a genome-scale metabolic model of Streptococcus agalactiae GB00219, version 2.01. It holds 18 reactions and 2 genes.

1. Hydrolysis of L-alanyl-L-aspartate, EC 3.4.11.23
   L-alanyl-L-aspartate + H2O ⇌ L-alanine + L-aspartate  (cytosol)
   Genes: SAG0317_RS15465 or QOR44_RS04050

2. Hydrolysis of L-alanyl-L-glutamine, EC 3.4.11.23
   L-alanyl-L-glutamine + H2O ⇌ L-alanine + L-glutamine  (cytosol)
   Genes: QOR44_RS04050 or SAG0317_RS15465

3. Hydrolysis of L-alanyl-L-glutamate, EC 3.4.11.23
   L-alanyl-L-glutamate + H2O ⇌ L-alanine + L-glutamate  (cytosol)
   Genes: QOR44_RS04050 or SAG0317_RS15465

4. Hydrolysis of L-alanylglycine, EC 3.4.11.23
   L-alanylglycine + H2O ⇌ L-alanine + Glycine  (cytosol)
   Genes: SAG0317_RS15465 or QOR44_RS04050

5. Hydrolysis of L-alanyl-L-histidine, EC 3.4.11.23
   L-alanyl-L-histidine + H2O ⇌ L-alanine + L-histidine  (cytosol)
   Genes: QOR44_RS04050 or SAG0317_RS15465

6. Hydrolysis of L-alanyl-L-leucine, EC 3.4.11.23
   L-alanyl-L-leucine + H2O ⇌ L-alanine + L-leucine  (cytosol)
   Genes: QOR44_RS04050 or SAG0317_RS15465

7. Hydrolysis of L-alanyl-L-threonine, EC 3.4.11.23
   L-alanyl-L-threonine + H2O ⇌ L-alanine + L-threonine  (cytosol)
   Genes: QOR44_RS04050 or SAG0317_RS15465

8. Hydrolysis of L-methionyl-L-alanine, EC 3.4.11.23
   H2O + L-methionyl-L-alanine ⇌ L-alanine + L-methionine  (cytosol)
   Genes: SAG0317_RS15465 or QOR44_RS04050

9. Hydrolysis of Glycyl-L-methionine, EC 3.4.11.23
   Glycyl-L-methionine + H2O ⇌ Glycine + L-methionine  (cytosol)
   Genes: QOR44_RS04050 or SAG0317_RS15465

10. Hydrolysis of Glycyl-L-asparagine, EC 3.4.11.23
   Glycyl-L-asparagine + H2O ⇌ L-asparagine + Glycine  (cytosol)
   Genes: SAG0317_RS15465 or QOR44_RS04050

11. Hydrolysis of Glycyl-L-aspartate, EC 3.4.11.23
   Glycyl-L-aspartate + H2O ⇌ L-aspartate + Glycine  (cytosol)
   Genes: QOR44_RS04050 or SAG0317_RS15465

12. Hydrolysis of Glycyl-L-glutamine, EC 3.4.11.23
   Glycyl-L-glutamine + H2O ⇌ L-glutamine + Glycine  (cytosol)
   Genes: SAG0317_RS15465 or QOR44_RS04050

13. Hydrolysis of Glycyl-L-glutamate, EC 3.4.11.23
   Glycyl-L-glutamate + H2O ⇌ L-glutamate + Glycine  (cytosol)
   Genes: QOR44_RS04050 or SAG0317_RS15465

14. Hydrolysis of Glycylleucine, EC 3.4.11.2
   Glycylleucine + H2O ⇌ Glycine + L-leucine  (cytosol)
   Genes: QOR44_RS04050 or SAG0317_RS15465

15. Hydrolysis of Glycylphenylalanine, EC 3.4.11.2
   Glycylphenylalanine + H2O ⇌ Glycine + L-phenylalanine  (cytosol)
   Genes: QOR44_RS04050 or SAG0317_RS15465

16. Hydrolysis of Prolylglycine, EC 3.4.13.18
   Glycylproline + H2O ⇌ Glycine + L-proline  (cytosol)
   Genes: QOR44_RS04050 or SAG0317_RS15465

17. Hydrolysis of Glycyl-L-tyrosine, EC 3.4.11.23
   Glycyl-L-tyrosine + H2O ⇌ Glycine + L-tyrosine  (cytosol)
   Genes: QOR44_RS04050 or SAG0317_RS15465

18. Gly-Cys aminopeptidase
   Gly-Cys + H2O → L-cysteine + Glycine  (cytosol)
   Genes: SAG0317_RS15465 or QOR44_RS04050